Glycine, serine and threonine metabolism - Streptococcus agalactiae SA20
KEGG pathway sags00260
Organism: Streptococcus agalactiae SA20 (Prokaryotes > Bacteria > Bacilli > Streptococcus)
The steps and any description are KEGG's general ones. This genome's genes are matched to them by orthology.
Class: Metabolism > Amino acid metabolism

Threonine biosynthesis, aspartate => homoserine => threonine (module M00018, complete in this genome)
Step 1: L-Aspartate => 4-Phospho-L-aspartate. ATP + L-Aspartate <=> ADP + 4-Phospho-L-aspartate (R00480, EC 2.7.2.4). Catalysed by aspartate kinase: SaSA20_0308.
Step 2: 4-Phospho-L-aspartate => L-Aspartate 4-semialdehyde. L-Aspartate 4-semialdehyde + Orthophosphate + NADP+ <=> 4-Phospho-L-aspartate + NADPH + H+ (R02291, EC 1.2.1.11). Catalysed by aspartate-semialdehyde dehydrogenase: asd (SaSA20_0876).
Step 3: L-Aspartate 4-semialdehyde <=> L-Homoserine. L-Homoserine + NAD+ <=> L-Aspartate 4-semialdehyde + NADH + H+ (R01773, EC 1.1.1.3). Catalysed by homoserine dehydrogenase: hom (SaSA20_0945). Alternatively: L-Homoserine + NADP+ <=> L-Aspartate 4-semialdehyde + NADPH + H+ (R01775, EC 1.1.1.3). Catalysed by homoserine dehydrogenase: hom.
Step 4: L-Homoserine => O-Phospho-L-homoserine. ATP + L-Homoserine <=> ADP + O-Phospho-L-homoserine (R01771, EC 2.7.1.39). Catalysed by homoserine kinase: thrB (SaSA20_0944).
Step 5: O-Phospho-L-homoserine => L-Threonine. O-Phospho-L-homoserine + H2O <=> L-Threonine + Orthophosphate (R01466, EC 4.2.3.1). Catalysed by threonine synthase: thrC (SaSA20_0055).

Serine biosynthesis, glycerate-3P => serine (module M00020, complete in this genome)
Step 1: 3-Phospho-D-glycerate <=> 3-Phosphonooxypyruvate. 3-Phospho-D-glycerate + NAD+ <=> 3-Phosphonooxypyruvate + NADH + H+ (R01513, EC 1.1.1.95). Catalysed by D-3-phosphoglycerate dehydrogenase / 2-oxoglutarate reductase: SaSA20_1287.
Step 2: 3-Phosphonooxypyruvate <=> O-Phospho-L-serine. O-Phospho-L-serine + 2-Oxoglutarate <=> 3-Phosphonooxypyruvate + L-Glutamate (R04173, EC 2.6.1.52). Catalysed by phosphoserine aminotransferase: serC (SaSA20_1289).
Step 3: O-Phospho-L-serine => L-Serine. O-Phospho-L-serine + H2O <=> L-Serine + Orthophosphate (R00582, EC 3.1.3.3). Catalysed by phosphoserine phosphatase: SaSA20_0531.

Further reactions
  Glycine <=> L-Serine. 5,10-Methylenetetrahydrofolate + Glycine + H2O <=> Tetrahydrofolate + L-Serine (R00945, EC 2.1.2.1). Catalysed by glycine hydroxymethyltransferase: glyA (SaSA20_0895), SaSA20_0549d.
  L-Serine => Pyruvate. L-Serine <=> Pyruvate + Ammonia (R00220, EC 4.3.1.17). Catalysed by L-serine dehydratase: sdhB (SaSA20_1742), sdhA (SaSA20_1743).
  Dihydrolipoylprotein => Lipoylprotein. Dihydrolipoylprotein + NAD+ <=> Lipoylprotein + NADH + H+ (R03815, EC 1.8.1.4). Catalysed by dihydrolipoyl dehydrogenase: SaSA20_0756.
  L-Threonine <=> Glycine. L-Threonine <=> Glycine + Acetaldehyde (R00751, EC 4.1.2.48). Catalysed by threonine aldolase: SaSA20_1463.
  Glycine <=> L-Allothreonine. L-Allothreonine <=> Glycine + Acetaldehyde (R06171, EC 4.1.2.48). Catalysed by threonine aldolase: SaSA20_1463.
  L-Allothreonine => L-2-Amino-3-oxobutanoic acid. L-Allothreonine + NADP+ <=> L-2-Amino-3-oxobutanoic acid + NADPH + H+ (R10851, EC 1.1.1.381). Catalysed by 3-hydroxy acid dehydrogenase / malonic semialdehyde reductase: SaSA20_0911.
  D-Glycerate => 2-Phospho-D-glycerate. D-Glycerate + ATP <=> 2-Phospho-D-glycerate + ADP (R08572, EC 2.7.1.165). Catalysed by glycerate 2-kinase: SaSA20_0667.
  2-Phospho-D-glycerate <=> 3-Phospho-D-glycerate (R01518, EC 5.4.2.11). Catalysed by 2,3-bisphosphoglycerate-dependent phosphoglycerate mutase: gpmA (SaSA20_0639).

Modules complete in this genome
  Serine biosynthesis, glycerate-3P => serine (M00020)
  Threonine biosynthesis, aspartate => homoserine => threonine (M00018)
